One subsystem of TBhypo3815 (celawson87/reverseEcology), a genome-scale metabolic model of an organism or community that the file does not name: 6 reactions and 9 genes.
The model file names no subsystems; reactions are grouped by the subsystem or pathway that their identifiers have in BiGG, VMH, KEGG or MetaCyc, so a group may be only a fragment of its pathway.

1. dTTP:alpha-D-glucose-1-phosphate thymidylyltransferase, EC 2.7.7.24
   Glucose-1-phosphate + TTP ⇌ PPi + dTDPglucose  (cytosol)
   Genes: TBhypo3815_CDS_3528

2. dTDPglucose 4,6-hydro-lyase, EC 4.2.1.46
   dTDPglucose → H2O + dTDP-4-oxo-6-deoxy-D-glucose  (cytosol)
   Genes: TBhypo3815_CDS_5073 or TBhypo3815_CDS_2552

3. dTDP-4-dehydro-6-deoxy-D-glucose 3,5-epimerase, EC 5.1.3.13
   dTDP-4-oxo-6-deoxy-D-glucose ⇌ dTDP-4-oxo-L-rhamnose  (cytosol)
   Genes: TBhypo3815_CDS_3529

4. dTDP-6-deoxy-L-mannose:NADP+ 4-oxidoreductase, EC 1.1.1.133
   NADP + dTDP-rhamnose ⇌ NADPH + H+ + dTDP-4-oxo-L-rhamnose  (cytosol)
   Genes: TBhypo3815_CDS_2553 or TBhypo3815_CDS_3530

5. 1D-myo-Inositol 3-phosphate phosphahydrolase, EC 3.1.3.25
   H2O + Inositol 3-phosphate → Phosphate + H+ + L-Inositol  (cytosol)
   Genes: TBhypo3815_CDS_3028 or TBhypo3815_CDS_2605

6. ATP:D-glucose 6-phosphotransferase, EC 2.7.1.1, 2.7.1.2
   ATP + D-Glucose ⇌ ADP + D-glucose-6-phosphate  (cytosol)
   Genes: TBhypo3815_CDS_4554

Genes: TBhypo3815_CDS_3528, TBhypo3815_CDS_3028, TBhypo3815_CDS_2605, TBhypo3815_CDS_5073, TBhypo3815_CDS_2552, TBhypo3815_CDS_4554, TBhypo3815_CDS_3529, TBhypo3815_CDS_2553, TBhypo3815_CDS_3530

Subsystem: Streptomycin biosynthesis